A KEGG organism pathway
Organism: Streptomyces sp. SAT1 (Prokaryotes > Bacteria > Actinomycetota > Streptomyces)
Projected from a reference pathway through KEGG orthologs, so not all of it need apply to this organism.

Reaction sequence 1:
1. Propanoyl-CoA => (S)-Methylmalonyl-CoA. ATP + Propanoyl-CoA + HCO3- <=> ADP + Orthophosphate + (S)-Methylmalonyl-CoA (R01859, EC 6.4.1.3). Catalysed by acetyl-CoA/propionyl-CoA/long-chain acyl-CoA carboxylase, biotin carboxylase, biotin carboxyl carrier protein: A8713_19755; propionyl-CoA/long-chain acyl-CoA carboxylase carboxyl transferase subunit: A8713_19775; acyl-CoA carboxylase epsilon subunit: A8713_19770.
2. (S)-Methylmalonyl-CoA => (R)-Methylmalonyl-CoA. (R)-Methylmalonyl-CoA <=> (S)-Methylmalonyl-CoA (R02765, EC 5.1.99.1). Catalysed by methylmalonyl-CoA/ethylmalonyl-CoA epimerase: A8713_21770.
3. (R)-Methylmalonyl-CoA <=> Succinyl-CoA (R00833, EC 5.4.99.2). Catalysed by methylmalonyl-CoA mutase: A8713_27900, A8713_27905; methylmalonyl-CoA mutase, N-terminal domain: A8713_19550.

Reaction sequence 2 (genes listed for only part of it):
1. Acetyl-CoA + Oxaloacetate <=> Citrate. Citrate + CoA <=> Acetyl-CoA + H2O + Oxaloacetate (R00351, EC 2.3.3.1, 2.3.3.5). Catalysed by citrate synthase: A8713_10880, A8713_13535, A8713_24735.
2. Citrate <=> cis-Aconitate. Citrate <=> cis-Aconitate + H2O (R01325, EC 4.2.1.3). Catalysed by aconitate hydratase: A8713_25015.
3. cis-Aconitate <=> Isocitrate. Isocitrate <=> cis-Aconitate + H2O (R01900, EC 4.2.1.3). Catalysed by aconitate hydratase: A8713_25015.
4. Isocitrate => Glyoxylate. Reaction R00479. No gene is listed for this step.
5. Acetyl-CoA + Glyoxylate <=> (S)-Malate. (S)-Malate + CoA <=> Acetyl-CoA + H2O + Glyoxylate (R00472, EC 2.3.3.9). Catalysed by malate synthase: A8713_26030.
6. (S)-Malate <=> Oxaloacetate. (S)-Malate + NAD+ <=> Oxaloacetate + NADH + H+ (R00342, EC 1.1.1.37). Catalysed by malate dehydrogenase: A8713_19320.

Further reactions:
* Acetyl-CoA => Acetoacetyl-CoA. 2 Acetyl-CoA <=> CoA + Acetoacetyl-CoA (R00238, EC 2.3.1.9). Catalysed by acetyl-CoA C-acetyltransferase: A8713_12500, A8713_18100, A8713_21775, A8713_27210.
* (2S)-Ethylmalonyl-CoA <=> (2R)-Ethylmalonyl-CoA (R09979, EC 5.1.99.1). Catalysed by methylmalonyl-CoA/ethylmalonyl-CoA epimerase: A8713_21770.
* (2R)-Ethylmalonyl-CoA <=> (2S)-Methylsuccinyl-CoA (R09292, EC 5.4.99.63). Catalysed by ethylmalonyl-CoA mutase: A8713_26355.
* 2-Phosphoglycolate => Glycolate. 2-Phosphoglycolate + H2O <=> Glycolate + Orthophosphate (R01334, EC 3.1.3.18). Catalysed by phosphoglycolate phosphatase: A8713_11420, A8713_13740.
* Glycolate + Oxygen <=> Glyoxylate + Hydrogen peroxide (R00475, EC 1.1.3.15). Catalysed by glycolate dehydrogenase FAD-linked subunit: A8713_11770.
* Hydrogen peroxide => Oxygen. 2 Hydrogen peroxide <=> Oxygen + 2 H2O (R00009, EC 1.11.1.6). Catalysed by catalase: A8713_02150, A8713_21010, A8713_25890, A8713_29760, A8713_31140.
* Glycine => L-Serine. 5,10-Methylenetetrahydrofolate + Glycine + H2O <=> Tetrahydrofolate + L-Serine (R00945, EC 2.1.2.1). Catalysed by glycine hydroxymethyltransferase: A8713_19390, A8713_21605, A8713_22135.
* Glycine => Ammonia. Glycine + Tetrahydrofolate + NAD+ <=> 5,10-Methylenetetrahydrofolate + Ammonia + CO2 + NADH + H+ (R01221, EC 1.4.1.27). Catalysed by glycine cleavage system P protein (glycine dehydrogenase): A8713_04565; dihydrolipoyl dehydrogenase: A8713_08335, A8713_30475; glycine cleavage system T protein (aminomethyltransferase): A8713_22145; glycine cleavage system H protein: A8713_22140.
* Glyoxylate => 2-Hydroxy-3-oxopropanoate. 2 Glyoxylate <=> 2-Hydroxy-3-oxopropanoate + CO2 (R00013, EC 4.1.1.47). Catalysed by tartronate-semialdehyde synthase: A8713_25855.
* Formate <=> CO2. Formate + NAD+ <=> H+ + CO2 + NADH (R00519, EC 1.17.1.9). Catalysed by formate dehydrogenase major subunit: A8713_02045, A8713_02050; formate dehydrogenase iron-sulfur subunit: A8713_02035.
* 2-Oxoglutarate + Glyoxylate => 2-Hydroxy-3-oxoadipate. 2-Hydroxy-3-oxoadipate + CO2 <=> 2-Oxoglutarate + Glyoxylate (R00474, EC 2.2.1.5). Catalysed by multifunctional 2-oxoglutarate metabolism enzyme: kgd (A8713_21345).
* Glycolate => Glyoxylate. Glycolate + Acceptor <=> Glyoxylate + Reduced acceptor (R00476, EC 1.1.99.14). Catalysed by glycolate dehydrogenase FAD-linked subunit: A8713_11770.
* L-Glutamate => L-Glutamine. ATP + L-Glutamate + Ammonia <=> ADP + Orthophosphate + L-Glutamine (R00253, EC 6.3.1.2). Catalysed by glutamine synthetase: A8713_00900, A8713_05680, A8713_08420, A8713_08465, A8713_08590.
* Hydroxypyruvate <=> 2-Hydroxy-3-oxopropanoate (R01394, EC 5.3.1.22). Catalysed by hydroxypyruvate isomerase: A8713_25900.
* D-Glycerate <=> 2-Hydroxy-3-oxopropanoate. D-Glycerate + NAD+ <=> 2-Hydroxy-3-oxopropanoate + NADH + H+ (R01745, EC 1.1.1.60). Catalysed by 2-hydroxy-3-oxopropionate reductase: A8713_25895.
* D-Glycerate <=> 2-Hydroxy-3-oxopropanoate. D-Glycerate + NADP+ <=> 2-Hydroxy-3-oxopropanoate + NADPH + H+ (R01747, EC 1.1.1.60). Catalysed by 2-hydroxy-3-oxopropionate reductase: A8713_25895.
* D-Glycerate => 2-Phospho-D-glycerate. D-Glycerate + ATP <=> 2-Phospho-D-glycerate + ADP (R08572, EC 2.7.1.165). Catalysed by glycerate 2-kinase: A8713_26325.
* Acetate => Acetyl-CoA. ATP + Acetate + CoA <=> AMP + Diphosphate + Acetyl-CoA (R00235, EC 6.2.1.1). Catalysed by acetyl-CoA synthetase: A8713_17095, A8713_25830.
* 4-Hydroxy-2-oxoglutarate <=> Pyruvate + Glyoxylate (R00470, EC 4.1.3.42). Catalysed by 2-dehydro-3-deoxyphosphogluconate aldolase / (4S)-4-hydroxy-2-oxoglutarate aldolase: A8713_08860.
* N-Formylderivatives => Formate. 10-Formyltetrahydrofolate + H2O <=> Formate + Tetrahydrofolate (R00944, EC 3.5.1.10). Catalysed by formyltetrahydrofolate deformylase: A8713_13455.

Compounds on the reference map, across all species:
Oxygen; CO2; Ammonia; Pyruvate; Acetyl-CoA; L-Glutamate; 2-Oxoglutarate; Hydrogen peroxide; Acetate; Oxaloacetate; Glycine; Succinate; Glyoxylate; L-Aspartate; Formate; L-Glutamine; L-Serine; Succinyl-CoA; Propanoyl-CoA; Glycerone phosphate; Butanoyl-CoA; (S)-Malate; Citrate; Glycolate; Hydroxypyruvate; 3-Phospho-D-glycerate; Oxalate; D-Glycerate; Glycolaldehyde; Isocitrate; Oxalyl-CoA; Acetoacetyl-CoA; cis-Aconitate; meso-Tartaric acid; 2-Phospho-D-glycerate; (S)-Methylmalonyl-CoA; Formyl-CoA; Crotonoyl-CoA; Pentanoyl-CoA; (R,R)-Tartaric acid; Dihydroxyfumarate; 2-Phosphoglycolate; 4-Hydroxy-2-oxoglutarate; 2-Hydroxy-3-oxopropanoate; D-Ribulose 1,5-bisphosphate; (R)-Methylmalonyl-CoA; Ethylene glycol; Mesaconate; 3-Ethylmalate; 3-Oxalomalate; 3-Propylmalate; Formyl phosphate; 2-Hydroxy-3-oxoadipate; 2-Hydroxy-3-oxosuccinate; trans-2,3-Epoxysuccinate; (R)-3-Hydroxybutanoyl-CoA; L-threo-3-Methylaspartate; L-Malyl-CoA; Iminoaspartate; L-erythro-3-Methylmalyl-CoA; 2-Methylfumaryl-CoA; N-Formylderivatives; (2S)-Ethylmalonyl-CoA; (2S)-Methylsuccinyl-CoA; D-erythro-3-Hydroxyaspartate; (2R)-Ethylmalonyl-CoA; D-Ribulose 1-phosphate

The pathway described above: Glyoxylate and dicarboxylate metabolism - Streptomyces sp. SAT1
KEGG pathway strt00630
Class: Metabolism > Carbohydrate metabolism

Modules complete in this genome:
* Propanoyl-CoA metabolism, propanoyl-CoA => succinyl-CoA (M00741)
* Glycine cleavage system (M00621)

Related pathways:
* Glycolysis / Gluconeogenesis; Citrate cycle (TCA cycle); Pentose phosphate pathway; Ascorbate and aldarate metabolism; Fatty acid degradation; Purine metabolism; Alanine, aspartate and glutamate metabolism; Glycine, serine and threonine metabolism; Cysteine and methionine metabolism; Pyruvate metabolism; Carbon fixation by Calvin cycle; Vitamin B6 metabolism; Nitrogen metabolism
